Pathway: Exopolysaccharide biosynthesis - Burkholderia sp. THE68
KEGG pathway burt00543
Organism: Burkholderia sp. THE68 (Prokaryotes > Bacteria > Betaproteobacteria > Burkholderia)
Projected from a reference pathway through KEGG orthologs, so not all of it need apply to this organism.
Only part of this genome's gene assignments is listed here.
Class: Metabolism > Glycan biosynthesis and metabolism

## Genes
- BTHE68_36400: serine acetyltransferase [K00640; EC 2.3.1.30]
